NL_bin_34_pep (JianfengLiu1/Biohydrogen_GEMs_iMeta): Central Metabolism
Organism: an organism or community that the file does not name
4 reactions and 4 genes.
The model file names no subsystems; reactions are grouped by the subsystem or pathway that their identifiers have in BiGG, VMH, KEGG or MetaCyc, so a group may be only a fragment of its pathway.

1. Fumarate reductase / succinate dehydrogenase (irreversible) (periplasmic, membrane potential dissipating) (FRD2rpp)
   2 H+ [periplasm] + Menaquinone 8 [cytosol] + Succinate [cytosol] -> Fumarate [cytosol] + 2 H+ [cytosol] + Menaquinol 8 [cytosol]
   Genes: NL_bin_34_GM000642 and NL_bin_34_GM000643

2. Glycerol-3-phosphate dehydrogenase (FAD) (G3PD), EC 1.1.5.3, 1.1.99.5
   FAD + Glycerol 3-phosphate <-> Dihydroxyacetone phosphate + FADH2  (cytosol)
   Genes: NL_bin_34_GM001538

3. Pyruvate,phosphate dikinase. (PPDK), EC 2.7.9.1
   ATP + Phosphate + Pyruvate -> AMP + H+ + Phosphoenolpyruvate + Diphosphate  (cytosol)
   Genes: NL_bin_34_GM001785

4. 2-ketoglutarate ferredoxin oxidoreductase (OOR2r)
   2-Oxoglutarate + CoA + Ferredoxin (oxidized form 4:2) <-> CO2 + Ferredoxin (reduced form 4:2) + H+ + Succinyl-CoA  (cytosol)

Genes: NL_bin_34_GM000642, NL_bin_34_GM000643, NL_bin_34_GM001538, NL_bin_34_GM001785